Transport in Campylobacter hyointestinalis subsp. hyointestinalis LMG 9260
Subsystem of 1031746.3 (emmamglass/PATHGENN), a genome-scale metabolic model of Campylobacter hyointestinalis subsp. hyointestinalis LMG 9260. It holds 45 reactions.
The model file names no subsystems; reactions are grouped by the subsystem or pathway that their identifiers have in BiGG, VMH, KEGG or MetaCyc, so a group may be only a fragment of its pathway.

1. Cotransport of L-phenylalanine and H+ (rxn40745_c)
   2 L-Phenylalanine [extracellular] + 2 H+ [extracellular] ⇌ 2 L-Phenylalanine [cytosol] + 2 H+ [cytosol]

2. Light_rxn_1 (rxn31584_c)
   2 NADPH [cytosol] + O2 [cytosol] + 14 H+ [cytosol] → 2 H2O [extracellular] + 2 NADP [cytosol] + 12 H+ [extracellular]

3. Nicotinamide Transport (rxn10867_c)
   Nicotinamide [extracellular] ⇌ Nicotinamide [cytosol]

4. Chloride/Proton Antiport (rxn08233_c)
   2 Cl- [extracellular] + H+ [extracellular] ⇌ 2 Cl- [cytosol] + H+ [cytosol]

5. Biotin ABC transporter (rxn05223_c)
   BIOT [extracellular] + H2O [extracellular] + ATP [cytosol] → ADP [cytosol] + Phosphate [cytosol] + H+ [cytosol] + BIOT [cytosol]

6. Thiamine Transport Via Abc System (rxn05177_c), EC 7.6.2.p
   Thiamin [extracellular] + H2O [extracellular] + ATP [cytosol] → ADP [cytosol] + Phosphate [cytosol] + H+ [cytosol] + Thiamin [cytosol]

7. TRANS-RXN-227.cm (rxn29082_c)
   Citrulline [extracellular] ⇌ Citrulline [cytosol]

8. phosphate transport via ABC system (uptake, periplasm) (rxn09122_c), EC 3.6.3.27, 3.A.1.7.-, 7.3.2.1
   Phosphate [extracellular] + H2O [extracellular] + ATP [cytosol] → ADP [cytosol] + 2 Phosphate [cytosol] + H+ [cytosol]

9. Cotransport of L-methionine and H+ (rxn47471_c)
   2 L-Methionine [extracellular] + 2 H+ [extracellular] ⇌ 2 L-Methionine [cytosol] + 2 H+ [cytosol]

10. Nonpolar-Amino-Acid-Transporting Atpase (rxn18585_c), EC 3.6.3.22
   L-Tryptophan [extracellular] + H2O [extracellular] + ATP [cytosol] → ADP [cytosol] + Phosphate [cytosol] + L-Tryptophan [cytosol] + H+ [cytosol]

11. Orotate transport via proton symport (2 H) (periplasm) (rxn09049_c)
   Orotate [extracellular] + 2 H+ [extracellular] ⇌ 2 H+ [cytosol] + Orotate [cytosol]

12. - (rxn32502_c)
   L-Glutamate [extracellular] + L-Proline [extracellular] ⇌ L-Glutamate [cytosol] + L-Proline [cytosol]

13. Cotransport of L-cysteine and H+ (rxn47074_c)
   2 H+ [extracellular] + 2 L-Cysteine [extracellular] ⇌ 2 H+ [cytosol] + 2 L-Cysteine [cytosol]

14. cobalt (Co+2) transport via diffusion (extracellular to periplasm) (rxn08241_c)
   Co2+ [extracellular] ⇌ Co2+ [cytosol]

15. Riboflavin permease (rxn05224_c)
   Riboflavin [extracellular] ⇌ Riboflavin [cytosol]

16. magnesium transport in/out via permease (no H+) (rxn05616_c), EC 1.A.35.-.-
   Mg [extracellular] ⇌ Mg [cytosol]

17. Vitamin B6 Transport (Plasma Membrane) (rxn13097_c)
   Pyridoxol [extracellular] ⇌ Pyridoxol [cytosol]

18. Choline Transport Via Abc System (rxn05159_c)
   Choline [extracellular] + H2O [extracellular] + ATP [cytosol] → ADP [cytosol] + Phosphate [cytosol] + H+ [cytosol] + Choline [cytosol]

19. Abc-Type Manganese Permease Complex (rxn05149_c), EC 3.6.3.35, 3.A.1.15.-, 7.2.2.c
   Mn2+ [extracellular] + H2O [extracellular] + ATP [cytosol] ⇌ Mn2+ [cytosol] + ADP [cytosol] + Phosphate [cytosol] + H+ [cytosol]

20. Nonpolar-Amino-Acid-Transporting Atpase (rxn05168_c), EC 3.6.3.22
   L-Valine [extracellular] + H2O [extracellular] + ATP [cytosol] → ADP [cytosol] + Phosphate [cytosol] + H+ [cytosol] + L-Valine [cytosol]

21. Sulfite Reductase (methylmenaquinone) (rxn13746_c)
   Sulfite [extracellular] + 3 methymenaquinol 7 [extracellular] ⇌ 3 methylmenaquinone 7 [cytosol] + 3 H2O [cytosol] + H2S [cytosol]

22. Tetrathionate Reductase (rxn13752_c)
   Tetrathionate [extracellular] + methymenaquinol 7 [extracellular] ⇌ 2 H2S2O3 [cytosol] + methylmenaquinone 7 [cytosol]

23. Oxaloacetate Decarboxylase (na pump) (rxn30509_c)
   2 Na+ [extracellular] + Oxaloacetate [extracellular] + H+ [extracellular] ⇌ CO2 [cytosol] + Pyruvate [cytosol] + 2 Na+ [cytosol]

24. sulfate transport exchange via proton symport (rxn10604_c)
   H+ [extracellular] + Sulfite [extracellular] ⇌ H+ [cytosol] + Sulfite [cytosol]

25. Cotransport of L-histidine and H+ (rxn44825_c)
   2 L-Histidine [extracellular] + 2 H+ [extracellular] ⇌ 2 H+ [cytosol] + 2 L-Histidine [cytosol]

26. calcium efflux  via ABC system (rxn05513_c), EC 3.6.3.-, 3.6.3.8, 7.2.2.h
   Ca2+ [extracellular] + H2O [extracellular] + ATP [cytosol] ⇌ ADP [cytosol] + Phosphate [cytosol] + Ca2+ [cytosol] + H+ [cytosol]

27. Fructose transport via PEP:Pyr PTS (f6p generating) (periplasm) (rxn08535_c)
   Phosphoenolpyruvate [cytosol] + D-Fructose [extracellular] → Pyruvate [cytosol] + D-fructose-6-phosphate [cytosol]

28. Folate Transport (Plasma Membrane) (rxn29888_c)
   Folate [extracellular] ⇌ Folate [cytosol]

29. deoxyadenosine transport via diffusion (extracellular to periplasm) (rxn08293_c)
   Deoxyadenosine [extracellular] ⇌ Deoxyadenosine [cytosol]

30. guanosine transport via diffusion (extracellular to periplasm) (rxn08672_c)
   Guanosine [extracellular] ⇌ Guanosine [cytosol]

31. JM_Cre_733 (rxn34088_c)
   Oxaloacetate [extracellular] + H+ [extracellular] + Citrate [extracellular] ⇌ Oxaloacetate [cytosol] + H+ [cytosol] + Citrate [cytosol]

32. Mannose-6-phosphate transport via phosphate antiport (periplasm) (rxn08879_c)
   D-mannose-6-phosphate [extracellular] + 2 Phosphate [extracellular] ⇌ 2 Phosphate [cytosol] + D-mannose-6-phosphate [cytosol]

33. MAN6P transport in/out via proton symport (rxn05676_c)
   D-mannose-6-phosphate [extracellular] + H+ [extracellular] ⇌ H+ [cytosol] + D-mannose-6-phosphate [cytosol]

34. Cotransport of L-leucine and H+ (rxn46214_c)
   2 L-Leucine [extracellular] + 2 H+ [extracellular] ⇌ 2 H+ [cytosol] + 2 L-Leucine [cytosol]

35. ATP phosphohydrolase (polar-amino-acid-importing) (rxn18579_c), EC 3.6.3.21
   H2O [extracellular] + ATP [cytosol] + L-Tyrosine [extracellular] → ADP [cytosol] + Phosphate [cytosol] + H+ [cytosol] + L-Tyrosine [cytosol]

36. Cotransport of L-serine and H+ (rxn42988_c)
   2 L-Serine [extracellular] + 2 H+ [extracellular] ⇌ 2 L-Serine [cytosol] + 2 H+ [cytosol]

37. Cotransport of L-alanine and H+ (rxn47859_c)
   2 L-Alanine [extracellular] + 2 H+ [extracellular] ⇌ 2 L-Alanine [cytosol] + 2 H+ [cytosol]

38. D-Glucose Transport Via Pep:Pyr Pts (rxn05226_c)
   D-Glucose [extracellular] + Phosphoenolpyruvate [cytosol] → Pyruvate [cytosol] + D-glucose-6-phosphate [cytosol]

39. sodium independent glutamine/arginine exchange (rxn27379_c)
   L-Arginine [extracellular] + L-Glutamine [extracellular] ⇌ L-Arginine [cytosol] + L-Glutamine [cytosol]

40. Trans-Rxnbwi-115637.Ce.Maizeexp.L-Aspartate_L-Aspartate (rxn05217_c)
   L-Aspartate [extracellular] + H+ [extracellular] ⇌ L-Aspartate [cytosol] + H+ [cytosol]

41. Trans-Rxnbwi-115637.Ce.Maizeexp.Asn_Asn (rxn05508_c)
   H+ [extracellular] + L-Asparagine [extracellular] ⇌ H+ [cytosol] + L-Asparagine [cytosol]

42. L-Lysine Transport Out Via Proton Antiport Reversible (rxn05305_c)
   L-Lysine [extracellular] + H+ [extracellular] ⇌ L-Lysine [cytosol] + H+ [cytosol]

43. Cotransport of L-glycine and H+ (rxn42058_c)
   2 Glycine [extracellular] + 2 H+ [extracellular] ⇌ 2 Glycine [cytosol] + 2 H+ [cytosol]

44. Trans-Rxnbwi-115637.Ce.Maizeexp.Ile_Ile (rxn05244_c)
   H+ [extracellular] + L-Isoleucine [extracellular] ⇌ H+ [cytosol] + L-Isoleucine [cytosol]

45. Trans-Rxnbwi-115637.Ce.Maizeexp.Thr_Thr (rxn05300_c)
   H+ [extracellular] + L-Threonine [extracellular] ⇌ H+ [cytosol] + L-Threonine [cytosol]